Transport, periplasmatic in Escherichia coli NE098 (part 5 of 6)
Subsystem of AGORA2 Escherichia coli NE098, a genome-scale metabolic model of Escherichia coli NE098, version 2.01. It holds 1140 reactions.

- 3-(n-Morpholino)Propanesulfonic Acid [extracellular space] <-> 3-(n-Morpholino)Propanesulfonic Acid [periplasm]. 3-(n-Morpholino)Propanesulfonic Acid diffusion extracellular to periplasm, no gene assigned.
- ATP [cytosol] + H2O [cytosol] + 3-(n-Morpholino)Propanesulfonic Acid [periplasm] -> ADP [cytosol] + H+ [cytosol] + 3-(n-Morpholino)Propanesulfonic Acid [cytosol] + phosphate [cytosol]. MOPS transport via ABC system, periplasmatic, no gene assigned.
- Menaquinone 7 [cytosol] -> Menaquinone 7 [periplasm]. Menaquinone 7 secretion, periplasmatic, no gene assigned.
- Menaquinone 7 [extracellular space] <-> Menaquinone 7 [periplasm]. Menaquinone 7 diffusion extracellular to periplasm, no gene assigned.
- Morphine 3-Glucuronide [extracellular space] <-> Morphine 3-Glucuronide [periplasm]. Morphine 3-Glucuronide diffusion extracellular to periplasm, no gene assigned.
- H+ [periplasm] + Morphine 3-Glucuronide [periplasm] -> H+ [cytosol] + Morphine 3-Glucuronide [cytosol]. Glucuronate transport in via proton symport Morphine 3-Glucuronide, periplasmatic, no gene assigned.
- Morphine 6-Glucuronide [extracellular space] <-> Morphine 6-Glucuronide [periplasm]. Morphine 6-Glucuronide diffusion extracellular to periplasm, no gene assigned.
- H+ [periplasm] + Morphine 6-Glucuronide [periplasm] -> H+ [cytosol] + Morphine 6-Glucuronide [cytosol]. Glucuronate transport in via proton symport Morphine 6-Glucuronide, periplasmatic, no gene assigned.
- Morphine [cytosol] -> Morphine [periplasm]. beta-glucuronidase reaction product export Morphine, periplasmatic, no gene assigned.
- Morphine [extracellular space] <-> Morphine [periplasm]. Morphine diffusion extracellular to periplasm, no gene assigned.
- methanesulfonate [extracellular space] <-> methanesulfonate [periplasm]. methanesulfonate diffusion extracellular to periplasm, no gene assigned.
- ATP [cytosol] + H2O [cytosol] + methanesulfonate [periplasm] -> ADP [cytosol] + H+ [cytosol] + methanesulfonate [cytosol] + phosphate [cytosol]. methanesulfonate transport via ABC system (periplasm), periplasmatic, no gene assigned.
- 5-Methyltetrahydrofolate [cytosol] -> 5-Methyltetrahydrofolate [periplasm]. Transport of Thf, Extracellular , periplasmatic, no gene assigned.
- Metronidazole Beta-D-Glucuronide [extracellular space] <-> Metronidazole Beta-D-Glucuronide [periplasm]. Metronidazole Beta-D-Glucuronide diffusion extracellular to periplasm, no gene assigned.
- H+ [periplasm] + Metronidazole Beta-D-Glucuronide [periplasm] -> H+ [cytosol] + Metronidazole Beta-D-Glucuronide [cytosol]. Glucuronate transport in via proton symport Metronidazole Beta-D-Glucuronide, periplasmatic, no gene assigned.
- Metronidazole [cytosol] -> Metronidazole [periplasm]. beta-glucuronidase reaction product export Metronidazole, periplasmatic, no gene assigned.
- Metronidazole [extracellular space] <-> Metronidazole [periplasm]. Metronidazole diffusion extracellular to periplasm, no gene assigned.
- Sodium [extracellular space] <-> Sodium [periplasm]. Sodium diffusion extracellular to periplasm, no gene assigned.
- H+ [cytosol] + Nicotinate [cytosol] <-> H+ [periplasm] + Nicotinate [periplasm]. Nicotinic acid transport by proton symport reversible, periplasmatic, no gene assigned.
- Nicotinate [extracellular space] <-> Nicotinate [periplasm]. Nicotinate diffusion extracellular to periplasm, no gene assigned.
- H+ [periplasm] + Sodium [cytosol] <-> H+ [cytosol] + Sodium [periplasm]. Sodium Proton Antiporter (H:Na Is 1:1), periplasmatic, no gene assigned.
- H+ [cytosol] + Nicotinamide [cytosol] <-> H+ [periplasm] + Nicotinamide [periplasm]. Nicotinamide transport by proton symport reversible, periplasmatic, no gene assigned.
- Nicotinamide [extracellular space] <-> Nicotinamide [periplasm]. Nicotinamide diffusion extracellular to periplasm, no gene assigned.
- Nitrosochloramphenicol [extracellular space] <-> Nitrosochloramphenicol [periplasm]. Nitrosochloramphenicol diffusion extracellular to periplasm, no gene assigned.
- Ammonium [periplasm] <-> Ammonium [cytosol]. Transport of Ammonium ion, periplasmatic, no gene assigned.
- Ammonium [extracellular space] <-> Ammonium [periplasm]. Ammonium diffusion extracellular to periplasm, no gene assigned.
- NMN [extracellular space] <-> NMN [periplasm]. NMN diffusion extracellular to periplasm, no gene assigned.
- NMN [periplasm] -> NMN [cytosol]. NMN permease, periplasmatic, no gene assigned.
- Nitrite [extracellular space] <-> Nitrite [periplasm]. Nitrite diffusion extracellular to periplasm, no gene assigned.
- H+ [periplasm] + Nitrite [periplasm] -> H+ [cytosol] + Nitrite [cytosol]. nitrite transport in via proton symport, irreversible, periplasmatic, no gene assigned.
- Nitrite [cytosol] + Nitrate [periplasm] -> Nitrite [periplasm] + Nitrate [cytosol]. nitrate transport in via nitrite antiport, periplasmatic, no gene assigned.
- Nitrate [extracellular space] <-> Nitrate [periplasm]. Nitrate diffusion extracellular to periplasm, no gene assigned.
- ATP [cytosol] + H2O [cytosol] + Nitrate [periplasm] -> ADP [cytosol] + H+ [cytosol] + Nitrate [cytosol] + phosphate [cytosol]. nitrate transport via ABC system, periplasmatic (EC 3.6.3.26), no gene assigned.
- H+ [periplasm] + Nitrate [periplasm] -> H+ [cytosol] + Nitrate [cytosol]. nitrate transport in via proton symport, periplasmatic, no gene assigned.
- Nisoldipine (M5) Glucuronide [extracellular space] <-> Nisoldipine (M5) Glucuronide [periplasm]. Nisoldipine (M5) Glucuronide diffusion extracellular to periplasm, no gene assigned.
- H+ [periplasm] + Nisoldipine (M5) Glucuronide [periplasm] -> H+ [cytosol] + Nisoldipine (M5) Glucuronide [cytosol]. Glucuronate transport in via proton symport Nisoldipine (M5) Glucuronide, periplasmatic, no gene assigned.
- Nisoldipine (M5) [cytosol] -> Nisoldipine (M5) [periplasm]. beta-glucuronidase reaction product export Nisoldipine (M5), periplasmatic, no gene assigned.
- Nisoldipine (M5) [extracellular space] <-> Nisoldipine (M5) [periplasm]. Nisoldipine (M5) diffusion extracellular to periplasm, no gene assigned.
- Norverapamil Glucuronide [extracellular space] <-> Norverapamil Glucuronide [periplasm]. Norverapamil Glucuronide diffusion extracellular to periplasm, no gene assigned.
- H+ [periplasm] + Norverapamil Glucuronide [periplasm] -> H+ [cytosol] + Norverapamil Glucuronide [cytosol]. Glucuronate transport in via proton symport Norverapamil Glucuronide, periplasmatic, no gene assigned.
- Norverapamil [extracellular space] <-> Norverapamil [periplasm]. Norverapamil diffusion extracellular to periplasm, no gene assigned.
- Nitrazepam, Benzalin, Neozepam [extracellular space] <-> Nitrazepam, Benzalin, Neozepam [periplasm]. Nitrazepam, Benzalin, Neozepam diffusion extracellular to periplasm, no gene assigned.
- N-Hydroxylated Phenacetin Glucuronide [extracellular space] <-> N-Hydroxylated Phenacetin Glucuronide [periplasm]. N-Hydroxylated Phenacetin Glucuronide diffusion extracellular to periplasm, no gene assigned.
- N-Hydroxylated Phenacetin Glucuronide [periplasm] + H+ [periplasm] -> N-Hydroxylated Phenacetin Glucuronide [cytosol] + H+ [cytosol]. Glucuronate transport in via proton symport N-Hydroxylated Phenacetin Glucuronide, periplasmatic, no gene assigned.
- N-Hydroxylated Phenacetin [cytosol] -> N-Hydroxylated Phenacetin [periplasm]. beta-glucuronidase reaction product export N-Hydroxylated Phenacetin, periplasmatic, no gene assigned.
- N-Hydroxylated Phenacetin [extracellular space] <-> N-Hydroxylated Phenacetin [periplasm]. N-Hydroxylated Phenacetin diffusion extracellular to periplasm, no gene assigned.
- O2 [periplasm] -> O2 [cytosol]. O2 transport in via diffusion, periplasmatic, no gene assigned.
- O2 [extracellular space] <-> O2 [periplasm]. O2 diffusion extracellular to periplasm, no gene assigned.
- octadecanoate (n-C18:0) [extracellular space] <-> octadecanoate (n-C18:0) [periplasm]. octadecanoate (n-C18:0) diffusion extracellular to periplasm, no gene assigned.
- H+ [periplasm] + octadecanoate (n-C18:0) [periplasm] -> H+ [cytosol] + octadecanoate (n-C18:0) [cytosol]. Octadecanoate transport via proton symport, periplasmatic, no gene assigned.
- O-Desmethylepigalantamine Glucuronide [extracellular space] <-> O-Desmethylepigalantamine Glucuronide [periplasm]. O-Desmethylepigalantamine Glucuronide diffusion extracellular to periplasm, no gene assigned.
- H+ [periplasm] + O-Desmethylepigalantamine Glucuronide [periplasm] -> H+ [cytosol] + O-Desmethylepigalantamine Glucuronide [cytosol]. Glucuronate transport in via proton symport O-Desmethylepigalantamine Glucuronide, periplasmatic, no gene assigned.
- O-Desmethylepigalantamine [cytosol] -> O-Desmethylepigalantamine [periplasm]. beta-glucuronidase reaction product export O-Desmethylepigalantamine, periplasmatic, no gene assigned.
- O-Desmethylepigalantamine [extracellular space] <-> O-Desmethylepigalantamine [periplasm]. O-Desmethylepigalantamine diffusion extracellular to periplasm, no gene assigned.
- O-Desmethylgalantamine Glucuronide [extracellular space] <-> O-Desmethylgalantamine Glucuronide [periplasm]. O-Desmethylgalantamine Glucuronide diffusion extracellular to periplasm, no gene assigned.
- H+ [periplasm] + O-Desmethylgalantamine Glucuronide [periplasm] -> H+ [cytosol] + O-Desmethylgalantamine Glucuronide [cytosol]. Glucuronate transport in via proton symport O-Desmethylgalantamine Glucuronide, periplasmatic, no gene assigned.
- O-Desmethylgalantamine [cytosol] -> O-Desmethylgalantamine [periplasm]. beta-glucuronidase reaction product export O-Desmethylgalantamine, periplasmatic, no gene assigned.
- O-Desmethylgalantamine [extracellular space] <-> O-Desmethylgalantamine [periplasm]. O-Desmethylgalantamine diffusion extracellular to periplasm, no gene assigned.
- Etravarine Monohydroxylated Glucuronide (M7) [extracellular space] <-> Etravarine Monohydroxylated Glucuronide (M7) [periplasm]. Etravarine Monohydroxylated Glucuronide (M7) diffusion extracellular to periplasm, no gene assigned.
- H+ [periplasm] + Etravarine Monohydroxylated Glucuronide (M7) [periplasm] -> H+ [cytosol] + Etravarine Monohydroxylated Glucuronide (M7) [cytosol]. Glucuronate transport in via proton symport Etravarine Monohydroxylated Glucuronide (M7), periplasmatic, no gene assigned.
- Etravarine Monohydroxylated (M1, M2, M3) [cytosol] -> Etravarine Monohydroxylated (M1, M2, M3) [periplasm]. beta-glucuronidase reaction product export Etravarine Monohydroxylated (M1  M2  M3), periplasmatic, no gene assigned.
- Etravarine Monohydroxylated (M1, M2, M3) [extracellular space] <-> Etravarine Monohydroxylated (M1, M2, M3) [periplasm]. Etravarine Monohydroxylated (M1, M2, M3) diffusion extracellular to periplasm, no gene assigned.
- Phenobarbital O-Glucuronide [extracellular space] <-> Phenobarbital O-Glucuronide [periplasm]. Phenobarbital O-Glucuronide diffusion extracellular to periplasm, no gene assigned.
- H+ [periplasm] + Phenobarbital O-Glucuronide [periplasm] -> H+ [cytosol] + Phenobarbital O-Glucuronide [cytosol]. Glucuronate transport in via proton symport Phenobarbital O-Glucuronide, periplasmatic, no gene assigned.
- P-Hydroxyphenobarbital [cytosol] -> P-Hydroxyphenobarbital [periplasm]. beta-glucuronidase reaction product export P-Hydroxyphenobarbital, periplasmatic, no gene assigned.
- P-Hydroxyphenobarbital [extracellular space] <-> P-Hydroxyphenobarbital [periplasm]. P-Hydroxyphenobarbital diffusion extracellular to periplasm, no gene assigned.
- oxalate(2-) [cytosol] -> oxalate(2-) [periplasm]. Oxalate secretion by diffusion, periplasmatic, no gene assigned.
- oxalate(2-) [extracellular space] <-> oxalate(2-) [periplasm]. oxalate(2-) diffusion extracellular to periplasm, no gene assigned.
- phenylacetate [extracellular space] <-> phenylacetate [periplasm]. phenylacetate diffusion extracellular to periplasm, no gene assigned.
- H+ [periplasm] + phenylacetate [periplasm] <-> H+ [cytosol] + phenylacetate [cytosol]. phenylacetate transport in via proton symporter, periplasmatic, no gene assigned.
- Lead [extracellular space] <-> Lead [periplasm]. Lead diffusion extracellular to periplasm, no gene assigned.
- ATP [cytosol] + H2O [cytosol] + Lead [cytosol] -> ADP [cytosol] + H+ [cytosol] + Lead [periplasm] + phosphate [cytosol]. Lead (Pb+2) ABC transporter, periplasmatic, no gene assigned.
- p-Cresol [extracellular space] <-> p-Cresol [periplasm]. p-Cresol diffusion extracellular to periplasm, no gene assigned.
- H+ [periplasm] + p-Cresol [periplasm] <-> H+ [cytosol] + p-Cresol [cytosol]. p-cresol transport via proton symport, periplasmatic, no gene assigned.
- Protoheme [extracellular space] <-> Protoheme [periplasm]. Protoheme diffusion extracellular to periplasm, no gene assigned.
- ATP [cytosol] + H2O [cytosol] + Protoheme [periplasm] -> ADP [cytosol] + H+ [cytosol] + Protoheme [cytosol] + phosphate [cytosol]. Heme transport via ABC system, periplasmatic, no gene assigned.
- L-phenylalanine [extracellular space] <-> L-phenylalanine [periplasm]. L-phenylalanine diffusion extracellular to periplasm, no gene assigned.
- H+ [periplasm] + L-phenylalanine [periplasm] -> H+ [cytosol] + L-phenylalanine [cytosol]. L-phenylalanine transport via proton symport, periplasmatic, no gene assigned.
- L-phenylalanine [periplasm] <-> L-phenylalanine [cytosol]. Transport of L-Phenylalanine  via Diffusion, periplasmatic, no gene assigned.
- 3-(3-Hydroxyphenyl)Propionate Glucuronide [extracellular space] <-> 3-(3-Hydroxyphenyl)Propionate Glucuronide [periplasm]. 3-(3-Hydroxyphenyl)Propionate Glucuronide diffusion extracellular to periplasm, no gene assigned.
- H+ [periplasm] + 3-(3-Hydroxyphenyl)Propionate Glucuronide [periplasm] -> H+ [cytosol] + 3-(3-Hydroxyphenyl)Propionate Glucuronide [cytosol]. Glucuronate transport in via proton symport 3-(3-Hydroxyphenyl)Propionate Glucuronide, periplasmatic, no gene assigned.
- p-hydroxyphenylpropionic acid [cytosol] -> p-hydroxyphenylpropionic acid [periplasm]. beta-glucuronidase reaction product export 3-(3-hydroxyphenyl)propionate, periplasmatic, no gene assigned.
- p-hydroxyphenylpropionic acid [extracellular space] <-> p-hydroxyphenylpropionic acid [periplasm]. p-hydroxyphenylpropionic acid diffusion extracellular to periplasm, no gene assigned.
- Phenacetin Glucuronide [extracellular space] <-> Phenacetin Glucuronide [periplasm]. Phenacetin Glucuronide diffusion extracellular to periplasm, no gene assigned.
- H+ [periplasm] + Phenacetin Glucuronide [periplasm] -> H+ [cytosol] + Phenacetin Glucuronide [cytosol]. Glucuronate transport in via proton symport Phenacetin Glucuronide, periplasmatic, no gene assigned.
- Pimelate [extracellular space] <-> Pimelate [periplasm]. Pimelate diffusion extracellular to periplasm, no gene assigned.
- Pimelate [periplasm] <-> Pimelate [cytosol]. pimelate transport via diffusion, reversible, periplasmatic, no gene assigned.
- ATP [cytosol] + H2O [cytosol] + phosphate [periplasm] -> ADP [cytosol] + H+ [cytosol] + 2 phosphate [cytosol]. phosphate transport via ABC system, periplasmatic, no gene assigned.
- H+ [periplasm] + phosphate [periplasm] -> H+ [cytosol] + phosphate [cytosol]. PIt6b irreversible, periplasmatic, no gene assigned.
- 3 Sodium [periplasm] + phosphate [periplasm] -> 3 Sodium [cytosol] + phosphate [cytosol]. PIt7ir, periplasmatic, no gene assigned.
- phosphate [extracellular space] <-> phosphate [periplasm]. hydrogenphosphate diffusion extracellular to periplasm, no gene assigned.
- (R)-Pantothenate [extracellular space] <-> (R)-Pantothenate [periplasm]. (R)-Pantothenate diffusion extracellular to periplasm, no gene assigned.
- Sodium [periplasm] + (R)-Pantothenate [periplasm] -> Sodium [cytosol] + (R)-Pantothenate [cytosol]. Pantothenate sodium symporter, periplasmatic, no gene assigned.
- H+ [cytosol] + Propionate [cytosol] <-> H+ [periplasm] + Propionate [periplasm]. Propionate transport via proton symport reversible, periplasmatic, no gene assigned.
- Propionate [extracellular space] <-> Propionate [periplasm]. propionate diffusion extracellular to periplasm, no gene assigned.
- Diphosphate [cytosol] -> Diphosphate [periplasm]. Diphosphate exporter, periplasmatic, no gene assigned.
- Diphosphate [extracellular space] <-> Diphosphate [periplasm]. Diphosphate diffusion extracellular to periplasm, no gene assigned.
- Phenylpropanoate [extracellular space] <-> Phenylpropanoate [periplasm]. Phenylpropanoate diffusion extracellular to periplasm, no gene assigned.
- H+ [periplasm] + Phenylpropanoate [periplasm] <-> H+ [cytosol] + Phenylpropanoate [cytosol]. 3-phenylpropionate transport via proton symport, reversible, periplasmatic, no gene assigned.
- Probenecid Acyl Beta-D-Glucuronide [extracellular space] <-> Probenecid Acyl Beta-D-Glucuronide [periplasm]. Probenecid Acyl Beta-D-Glucuronide diffusion extracellular to periplasm, no gene assigned.
- H+ [periplasm] + Probenecid Acyl Beta-D-Glucuronide [periplasm] -> H+ [cytosol] + Probenecid Acyl Beta-D-Glucuronide [cytosol]. Glucuronate transport in via proton symport Probenecid Acyl Beta-D-Glucuronide, periplasmatic, no gene assigned.
- Probenecid [cytosol] -> Probenecid [periplasm]. beta-glucuronidase reaction product export Probenecid, periplasmatic, no gene assigned.
- Probenecid [extracellular space] <-> Probenecid [periplasm]. Probenecid diffusion extracellular to periplasm, no gene assigned.
- Prontosil Glucuronide [extracellular space] <-> Prontosil Glucuronide [periplasm]. Prontosil Glucuronide diffusion extracellular to periplasm, no gene assigned.
- H+ [periplasm] + Prontosil Glucuronide [periplasm] -> H+ [cytosol] + Prontosil Glucuronide [cytosol]. Glucuronate transport in via proton symport Prontosil Glucuronide, periplasmatic, no gene assigned.
- Prontosil [cytosol] -> Prontosil [periplasm]. beta-glucuronidase reaction product export Prontosil, periplasmatic, no gene assigned.
- Prontosil [extracellular space] <-> Prontosil [periplasm]. Prontosil diffusion extracellular to periplasm, no gene assigned.
- Propranolol Glucuronide [extracellular space] <-> Propranolol Glucuronide [periplasm]. Propranolol Glucuronide diffusion extracellular to periplasm, no gene assigned.
- H+ [periplasm] + Propranolol Glucuronide [periplasm] -> H+ [cytosol] + Propranolol Glucuronide [cytosol]. Glucuronate transport in via proton symport Propranolol Glucuronide, periplasmatic, no gene assigned.
- Propranolol [cytosol] -> Propranolol [periplasm]. beta-glucuronidase reaction product export Propranolol, periplasmatic, no gene assigned.
- Propranolol [extracellular space] <-> Propranolol [periplasm]. Propranolol diffusion extracellular to periplasm, no gene assigned.
- L-proline [extracellular space] <-> L-proline [periplasm]. L-proline diffusion extracellular to periplasm, no gene assigned.
- L-proline [periplasm] <-> L-proline [cytosol]. Transport of Proline via Pat4, periplasmatic, no gene assigned.
- ATP [cytosol] + H2O [cytosol] + L-proline [periplasm] -> ADP [cytosol] + H+ [cytosol] + phosphate [cytosol] + L-proline [cytosol]. L-proline transport via ABC system, periplasmatic, no gene assigned.
- H+ [periplasm] + L-proline [periplasm] -> H+ [cytosol] + L-proline [cytosol]. L proline transport in via proton symport, periplasmatic, no gene assigned.
- Sodium [periplasm] + L-proline [periplasm] -> Sodium [cytosol] + L-proline [cytosol]. Na+/Proline-L Symporter, periplasmatic, no gene assigned.
- Paroxetine Mii Glucuronide [extracellular space] <-> Paroxetine Mii Glucuronide [periplasm]. Paroxetine Mii Glucuronide diffusion extracellular to periplasm, no gene assigned.
- H+ [periplasm] + Paroxetine Mii Glucuronide [periplasm] -> H+ [cytosol] + Paroxetine Mii Glucuronide [cytosol]. Glucuronate transport in via proton symport Paroxetine Mii Glucuronide, periplasmatic, no gene assigned.
- Paroxetine Mii [cytosol] -> Paroxetine Mii [periplasm]. beta-glucuronidase reaction product export Paroxetine Mii, periplasmatic, no gene assigned.
- Paroxetine Mii [extracellular space] <-> Paroxetine Mii [periplasm]. Paroxetine Mii diffusion extracellular to periplasm, no gene assigned.
- Paroxetine Mi Glucuronide [extracellular space] <-> Paroxetine Mi Glucuronide [periplasm]. Paroxetine Mi Glucuronide diffusion extracellular to periplasm, no gene assigned.
- H+ [periplasm] + Paroxetine Mi Glucuronide [periplasm] -> H+ [cytosol] + Paroxetine Mi Glucuronide [cytosol]. Glucuronate transport in via proton symport Paroxetine Mi Glucuronide, periplasmatic, no gene assigned.
- Paroxetine Mi [cytosol] -> Paroxetine Mi [periplasm]. beta-glucuronidase reaction product export Paroxetine Mi, periplasmatic, no gene assigned.
- Paroxetine Mi [extracellular space] <-> Paroxetine Mi [periplasm]. Paroxetine Mi diffusion extracellular to periplasm, no gene assigned.
- pitavastatin-glucuronide [extracellular space] <-> pitavastatin-glucuronide [periplasm]. pitavastatin-glucuronide diffusion extracellular to periplasm, no gene assigned.
- H+ [periplasm] + pitavastatin-glucuronide [periplasm] -> H+ [cytosol] + pitavastatin-glucuronide [cytosol]. Glucuronate transport in via proton symport pitavastatin-glucuronide, periplasmatic, no gene assigned.
- pitavastatin [cytosol] -> pitavastatin [periplasm]. beta-glucuronidase reaction product export pitavastatin, periplasmatic, no gene assigned.
- pitavastatin [extracellular space] <-> pitavastatin [periplasm]. pitavastatin diffusion extracellular to periplasm, no gene assigned.
- pravastatin glucuronide [extracellular space] <-> pravastatin glucuronide [periplasm]. pravastatin glucuronide diffusion extracellular to periplasm, no gene assigned.
- H+ [periplasm] + pravastatin glucuronide [periplasm] -> H+ [cytosol] + pravastatin glucuronide [cytosol]. Glucuronate transport in via proton symport pravastatin glucuronide, periplasmatic, no gene assigned.
- pravastatin [cytosol] -> pravastatin [periplasm]. beta-glucuronidase reaction product export pravastatin, periplasmatic, no gene assigned.
- pravastatin [extracellular space] <-> pravastatin [periplasm]. pravastatin diffusion extracellular to periplasm, no gene assigned.
- Pyridoxamine [extracellular space] <-> Pyridoxamine [periplasm]. Pyridoxamine diffusion extracellular to periplasm, no gene assigned.
- ATP [cytosol] + H2O [cytosol] + Pyridoxamine [periplasm] -> ADP [cytosol] + H+ [cytosol] + phosphate [cytosol] + Pyridoxamine [cytosol]. Pyridoxamine transport via ECF transporter, periplasmatic, no gene assigned.
- Pyridoxine [extracellular space] <-> Pyridoxine [periplasm]. Pyridoxine diffusion extracellular to periplasm, no gene assigned.
- ATP [cytosol] + H2O [cytosol] + Pyridoxine [periplasm] -> ADP [cytosol] + H+ [cytosol] + phosphate [cytosol] + Pyridoxine [cytosol]. Pyridoxine transport via ECF transporter, periplasmatic, no gene assigned.
- Pyridoxal [extracellular space] <-> Pyridoxal [periplasm]. Pyridoxal diffusion extracellular to periplasm, no gene assigned.
- ATP [cytosol] + H2O [cytosol] + Pyridoxal [periplasm] -> ADP [cytosol] + H+ [cytosol] + phosphate [cytosol] + Pyridoxal [cytosol]. Pyridoxal transport via ECF transporter, periplasmatic, no gene assigned.
- Lactam N-Glucuronide Of R406 [extracellular space] <-> Lactam N-Glucuronide Of R406 [periplasm]. Lactam N-Glucuronide Of R406 diffusion extracellular to periplasm, no gene assigned.
- H+ [periplasm] + Lactam N-Glucuronide Of R406 [periplasm] -> H+ [cytosol] + Lactam N-Glucuronide Of R406 [cytosol]. Glucuronate transport in via proton symport Lactam N-Glucuronide Of R406, periplasmatic, no gene assigned.
- R406 [cytosol] -> R406 [periplasm]. beta-glucuronidase reaction product export R406, periplasmatic, no gene assigned.
- R406 [extracellular space] <-> R406 [periplasm]. R406 diffusion extracellular to periplasm, no gene assigned.
- Glucuronide R529 [extracellular space] <-> Glucuronide R529 [periplasm]. Glucuronide R529 diffusion extracellular to periplasm, no gene assigned.
- H+ [periplasm] + Glucuronide R529 [periplasm] -> H+ [cytosol] + Glucuronide R529 [cytosol]. Glucuronate transport in via proton symport Glucuronide R529, periplasmatic, no gene assigned.
- R529 [cytosol] -> R529 [periplasm]. beta-glucuronidase reaction product export R529, periplasmatic, no gene assigned.
- R529 [extracellular space] <-> R529 [periplasm]. R529 diffusion extracellular to periplasm, no gene assigned.
- R788 (Fostamatinib) [extracellular space] <-> R788 (Fostamatinib) [periplasm]. R788 (Fostamatinib) diffusion extracellular to periplasm, no gene assigned.
- regorafenib-N-ß-glucuronide [extracellular space] <-> regorafenib-N-ß-glucuronide [periplasm]. regorafenib-N-?î?Ö-glucuronide diffusion extracellular to periplasm, no gene assigned.
- H+ [periplasm] + regorafenib-N-ß-glucuronide [periplasm] -> H+ [cytosol] + regorafenib-N-ß-glucuronide [cytosol]. Glucuronate transport in via proton symport regorafenib-glucuronide, periplasmatic, no gene assigned.
- Regorafenib [cytosol] -> Regorafenib [periplasm]. beta-glucuronidase reaction product export regorafenib, periplasmatic, no gene assigned.
- Regorafenib [extracellular space] <-> Regorafenib [periplasm]. Regorafenib diffusion extracellular to periplasm, no gene assigned.
- Repaglinide Acyl-Beta-D-Glucuronide [extracellular space] <-> Repaglinide Acyl-Beta-D-Glucuronide [periplasm]. Repaglinide Acyl-Beta-D-Glucuronide diffusion extracellular to periplasm, no gene assigned.
- H+ [periplasm] + Repaglinide Acyl-Beta-D-Glucuronide [periplasm] -> H+ [cytosol] + Repaglinide Acyl-Beta-D-Glucuronide [cytosol]. Glucuronate transport in via proton symport Repaglinide Acyl-Beta-D-Glucuronide, periplasmatic, no gene assigned.
- Repaglinide [cytosol] -> Repaglinide [periplasm]. beta-glucuronidase reaction product export Repaglinide, periplasmatic, no gene assigned.
- Repaglinide [extracellular space] <-> Repaglinide [periplasm]. Repaglinide diffusion extracellular to periplasm, no gene assigned.
- Riboflavin [extracellular space] <-> Riboflavin [periplasm]. Riboflavin diffusion extracellular to periplasm, no gene assigned.
- H+ [periplasm] + Riboflavin [periplasm] <-> H+ [cytosol] + Riboflavin [cytosol]. riboflavin transport in via proton symport reversible, periplasmatic, no gene assigned.
- D-ribose [extracellular space] <-> D-ribose [periplasm]. D-ribose diffusion extracellular to periplasm, no gene assigned.
- ATP [cytosol] + H2O [cytosol] + D-ribose [periplasm] -> ADP [cytosol] + H+ [cytosol] + phosphate [cytosol] + D-ribose [cytosol]. D-ribose transport via ABC system, periplasmatic (EC 3.6.3.17), no gene assigned.
- ATP [cytosol] + H2O [cytosol] + D-ribose [cytosol] -> ADP [cytosol] + H+ [cytosol] + phosphate [cytosol] + D-ribose [periplasm]. D-ribose transport out via ABC system, periplasmatic, no gene assigned.
- SKF 104557 Carbamyl Glucuronide [extracellular space] <-> SKF 104557 Carbamyl Glucuronide [periplasm]. SKF 104557 Carbamyl Glucuronide diffusion extracellular to periplasm, no gene assigned.
- H+ [periplasm] + SKF 104557 Carbamyl Glucuronide [periplasm] -> H+ [cytosol] + SKF 104557 Carbamyl Glucuronide [cytosol]. Glucuronate transport in via proton symport SKF 104557 Carbamyl Glucuronide, periplasmatic, no gene assigned.
- SKF 104557 (N-Despropyl Ropinirole) [cytosol] -> SKF 104557 (N-Despropyl Ropinirole) [periplasm]. beta-glucuronidase reaction product export SKF 104557  (N-Despropyl Ropinirole), periplasmatic, no gene assigned.
- SKF 104557 (N-Despropyl Ropinirole) [extracellular space] <-> SKF 104557 (N-Despropyl Ropinirole) [periplasm]. SKF 104557  (N-Despropyl Ropinirole) diffusion extracellular to periplasm, no gene assigned.
- SKF 96990 Glucuronide [extracellular space] <-> SKF 96990 Glucuronide [periplasm]. SKF 96990 Glucuronide diffusion extracellular to periplasm, no gene assigned.
- H+ [periplasm] + SKF 96990 Glucuronide [periplasm] -> H+ [cytosol] + SKF 96990 Glucuronide [cytosol]. Glucuronate transport in via proton symport SKF 96990 Glucuronide, periplasmatic, no gene assigned.
- SKF 96990 [cytosol] -> SKF 96990 [periplasm]. beta-glucuronidase reaction product export SKF 96990, periplasmatic, no gene assigned.
- SKF 96990 [extracellular space] <-> SKF 96990 [periplasm]. SKF 96990 diffusion extracellular to periplasm, no gene assigned.
- SKF 89124 Glucuronide [extracellular space] <-> SKF 89124 Glucuronide [periplasm]. SKF 89124 Glucuronide diffusion extracellular to periplasm, no gene assigned.
- H+ [periplasm] + SKF 89124 Glucuronide [periplasm] -> H+ [cytosol] + SKF 89124 Glucuronide [cytosol]. Glucuronate transport in via proton symport SKF 89124 Glucuronide, periplasmatic, no gene assigned.
- Hydroxy Ropinirole [cytosol] -> Hydroxy Ropinirole [periplasm]. beta-glucuronidase reaction product export Hydroxy Ropinirole, periplasmatic, no gene assigned.
- Hydroxy Ropinirole [extracellular space] <-> Hydroxy Ropinirole [periplasm]. Hydroxy Ropinirole diffusion extracellular to periplasm, no gene assigned.
- rosuvastatin-glucuronide [extracellular space] <-> rosuvastatin-glucuronide [periplasm]. rosuvastatin-glucuronide diffusion extracellular to periplasm, no gene assigned.
- H+ [periplasm] + rosuvastatin-glucuronide [periplasm] -> H+ [cytosol] + rosuvastatin-glucuronide [cytosol]. Glucuronate transport in via proton symport rosuvastatin-glucuronide, periplasmatic, no gene assigned.
- rosuvastatin [cytosol] -> rosuvastatin [periplasm]. beta-glucuronidase reaction product export rosuvastatin, periplasmatic, no gene assigned.
- rosuvastatin [extracellular space] <-> rosuvastatin [periplasm]. rosuvastatin diffusion extracellular to periplasm, no gene assigned.
- R-6-Hydroxywarfarin Glucuronate [extracellular space] <-> R-6-Hydroxywarfarin Glucuronate [periplasm]. R-6-Hydroxywarfarin Glucuronate diffusion extracellular to periplasm, no gene assigned.
- R-6-Hydroxywarfarin Glucuronate [periplasm] + H+ [periplasm] -> R-6-Hydroxywarfarin Glucuronate [cytosol] + H+ [cytosol]. Glucuronate transport in via proton symport R-6-Hydroxywarfarin Glucuronate, periplasmatic, no gene assigned.
- R-6-Hydroxywarfarin [cytosol] -> R-6-Hydroxywarfarin [periplasm]. beta-glucuronidase reaction product export R-6-Hydroxywarfarin, periplasmatic, no gene assigned.
- R-6-Hydroxywarfarin [extracellular space] <-> R-6-Hydroxywarfarin [periplasm]. R-6-Hydroxywarfarin diffusion extracellular to periplasm, no gene assigned.
- R-7-Hydroxy Warfarin Glucuronate [extracellular space] <-> R-7-Hydroxy Warfarin Glucuronate [periplasm]. R-7-Hydroxy Warfarin Glucuronate diffusion extracellular to periplasm, no gene assigned.
- R-7-Hydroxy Warfarin Glucuronate [periplasm] + H+ [periplasm] -> R-7-Hydroxy Warfarin Glucuronate [cytosol] + H+ [cytosol]. Glucuronate transport in via proton symport R-7-Hydroxy Warfarin Glucuronate, periplasmatic, no gene assigned.
- R-7-Hydroxywarfarin [cytosol] -> R-7-Hydroxywarfarin [periplasm]. beta-glucuronidase reaction product export R-7-Hydroxywarfarin, periplasmatic, no gene assigned.
- R-7-Hydroxywarfarin [extracellular space] <-> R-7-Hydroxywarfarin [periplasm]. R-7-Hydroxywarfarin diffusion extracellular to periplasm, no gene assigned.
- R-8-Hydroxywarfarin Glucuronate [extracellular space] <-> R-8-Hydroxywarfarin Glucuronate [periplasm]. R-8-Hydroxywarfarin Glucuronate diffusion extracellular to periplasm, no gene assigned.
- R-8-Hydroxywarfarin Glucuronate [periplasm] + H+ [periplasm] -> R-8-Hydroxywarfarin Glucuronate [cytosol] + H+ [cytosol]. Glucuronate transport in via proton symport R-8-Hydroxywarfarin Glucuronate, periplasmatic, no gene assigned.
- R-8-Hydroxywarfarin [cytosol] -> R-8-Hydroxywarfarin [periplasm]. beta-glucuronidase reaction product export R-8-Hydroxywarfarin, periplasmatic, no gene assigned.
- R-8-Hydroxywarfarin [extracellular space] <-> R-8-Hydroxywarfarin [periplasm]. R-8-Hydroxywarfarin diffusion extracellular to periplasm, no gene assigned.
- Salicin [extracellular space] <-> Salicin [periplasm]. Salicin diffusion extracellular to periplasm, no gene assigned.
- Phosphoenolpyruvate [cytosol] + Salicin [periplasm] -> Pyruvate [cytosol] + Salicin 6-phosphate [cytosol]. salicin transport via PEP:Pyr PTS, periplasmatic, no gene assigned.
- D-glucitol [extracellular space] <-> D-glucitol [periplasm]. D-glucitol diffusion extracellular to periplasm, no gene assigned.
- Phosphoenolpyruvate [cytosol] + D-glucitol [periplasm] -> Pyruvate [cytosol] + D-Sorbitol 6-phosphate [cytosol]. D sorbitol transport via PEPPyr PTS, periplasmatic, no gene assigned.
- Sb-611855 (Intermediate Of M3) [cytosol] -> Sb-611855 (Intermediate Of M3) [periplasm]. beta-glucuronidase reaction product export Sb-611855 (Intermediate Of M3), periplasmatic, no gene assigned.
- Sb-611855 (Intermediate Of M3) [extracellular space] <-> Sb-611855 (Intermediate Of M3) [periplasm]. Sb-611855 (Intermediate Of M3) diffusion extracellular to periplasm, no gene assigned.
- Sb_Y (Intermediate Of M4) [cytosol] -> Sb_Y (Intermediate Of M4) [periplasm]. beta-glucuronidase reaction product export Sb_Y (Intermediate Of M4), periplasmatic, no gene assigned.
- Sb_Y (Intermediate Of M4) [extracellular space] <-> Sb_Y (Intermediate Of M4) [periplasm]. Sb_Y (Intermediate Of M4) diffusion extracellular to periplasm, no gene assigned.
- SCH 488128 [extracellular space] <-> SCH 488128 [periplasm]. SCH 488128 diffusion extracellular to periplasm, no gene assigned.
- H+ [periplasm] + SCH 488128 [periplasm] -> H+ [cytosol] + SCH 488128 [cytosol]. Glucuronate transport in via proton symport SCH 488128, periplasmatic, no gene assigned.
- SCH 57871 Glucuronide [extracellular space] <-> SCH 57871 Glucuronide [periplasm]. SCH 57871 Glucuronide diffusion extracellular to periplasm, no gene assigned.